# Thiamine metabolism - Bartonella tribocorum CIP 105476
KEGG pathway btr00730
Organism: Bartonella tribocorum CIP 105476 (Prokaryotes > Bacteria > Alphaproteobacteria > Bartonella)
Projected from a reference pathway through KEGG orthologs, so not all of it need apply to this organism.
Class: Metabolism > Metabolism of cofactors and vitamins

[Thiamine biosynthesis, prokaryotes, AIR (+ DXP/glycine) => TMP/TPP (module M00895, partly present)]
(1) Sulfur-carrier protein => Adenylyl-[sulfur-carrier protein]. Reaction R07459. No gene is listed for this step.
(2) Adenylyl-[sulfur-carrier protein] => Thiocarboxy-[sulfur-carrier protein]. Reaction R07461. No gene is listed for this step.
(3) New starting compound: Glycine => Iminoglycine. Glycine + Oxygen <=> Iminoglycine + Hydrogen peroxide (R07463, EC 1.4.3.19). Catalysed by glycine oxidase: thiO (BT_0765).
(4) 1-Deoxy-D-xylulose 5-phosphate + Iminoglycine + Thiocarboxy-[sulfur-carrier protein] => 2-[(2R,5Z)-2-Carboxy-4-methylthiazol-5(2H)-ylidene]ethyl phosphate. 1-Deoxy-D-xylulose 5-phosphate + Iminoglycine + Thiocarboxy-[sulfur-carrier protein] <=> 2-[(2R,5Z)-2-Carboxy-4-methylthiazol-5(2H)-ylidene]ethyl phosphate + Sulfur-carrier protein + 2 H2O (R10247, EC 2.8.1.10). Catalysed by thiazole synthase: thiG (BT_0763).
(5) 2-[(2R,5Z)-2-Carboxy-4-methylthiazol-5(2H)-ylidene]ethyl phosphate => 2-(2-Carboxy-4-methylthiazol-5-yl)ethyl phosphate. Reaction R09977. No gene is listed for this step.
(6) New starting compound: Aminoimidazole ribotide => 4-Amino-2-methyl-5-(phosphooxymethyl)pyrimidine. Aminoimidazole ribotide + S-Adenosyl-L-methionine <=> 4-Amino-2-methyl-5-(phosphooxymethyl)pyrimidine + 5'-Deoxyadenosine + L-Methionine + Formate + CO (R03472, EC 4.1.99.17). Catalysed by phosphomethylpyrimidine synthase: thiC (BT_0766).
(7) 4-Amino-2-methyl-5-(phosphooxymethyl)pyrimidine => 4-Amino-5-hydroxymethyl-2-methylpyrimidine diphosphate. ATP + 4-Amino-2-methyl-5-(phosphooxymethyl)pyrimidine <=> ADP + 4-Amino-5-hydroxymethyl-2-methylpyrimidine diphosphate (R04509, EC 2.7.4.7). Catalysed by hydroxymethylpyrimidine/phosphomethylpyrimidine kinase: thiD1 (BT_0761), thiD2 (BT_2648).
(8) 4-Amino-5-hydroxymethyl-2-methylpyrimidine diphosphate + 2-(2-Carboxy-4-methylthiazol-5-yl)ethyl phosphate => Thiamin monophosphate. 4-Amino-5-hydroxymethyl-2-methylpyrimidine diphosphate + 2-(2-Carboxy-4-methylthiazol-5-yl)ethyl phosphate <=> Thiamin monophosphate + Diphosphate + CO2 (R10712, EC 2.5.1.3). Catalysed by thiamine-phosphate pyrophosphorylase: thiE1 (BT_0762), thiE2 (BT_2387).
(9) Thiamin monophosphate => Thiamin diphosphate. Reaction R00617. No gene is listed for this step.

[Thiamine salvage pathway, HMP/HET => TMP (module M00899, partly present)]
(1) 5-(2-Hydroxyethyl)-4-methylthiazole => 4-Methyl-5-(2-phosphooxyethyl)thiazole. Reaction R04448. No gene is listed for this step.
(2) New starting compound: 4-Amino-5-hydroxymethyl-2-methylpyrimidine => 4-Amino-2-methyl-5-(phosphooxymethyl)pyrimidine. ATP + 4-Amino-5-hydroxymethyl-2-methylpyrimidine <=> ADP + 4-Amino-2-methyl-5-(phosphooxymethyl)pyrimidine (R03471, EC 2.7.1.49). Catalysed by hydroxymethylpyrimidine/phosphomethylpyrimidine kinase: thiD1, thiD2.
(3) 4-Amino-2-methyl-5-(phosphooxymethyl)pyrimidine => 4-Amino-5-hydroxymethyl-2-methylpyrimidine diphosphate. Reaction R04509 (thiD1, thiD2), as in step 7 of module M00895.
(4) 4-Amino-5-hydroxymethyl-2-methylpyrimidine diphosphate + 4-Methyl-5-(2-phosphooxyethyl)thiazole => Thiamin monophosphate. 4-Amino-5-hydroxymethyl-2-methylpyrimidine diphosphate + 4-Methyl-5-(2-phosphooxyethyl)thiazole <=> Diphosphate + Thiamin monophosphate (R03223, EC 2.5.1.3). Catalysed by thiamine-phosphate pyrophosphorylase: thiE1, thiE2.

[Further reactions]
* Thiamine => Thiamin diphosphate. ATP + Thiamine <=> AMP + Thiamin diphosphate (R00619, EC 2.7.6.2). Catalysed by thiamine pyrophosphokinase: BT_2437.
* Thiamin diphosphate => Thiamin triphosphate. Thiamin diphosphate + ADP <=> Thiamin triphosphate + AMP (R11319, EC 2.7.4.3). Catalysed by adenylate kinase: adk (BT_1497).
* D-Glyceraldehyde 3-phosphate + Pyruvate => 1-Deoxy-D-xylulose 5-phosphate. Pyruvate + D-Glyceraldehyde 3-phosphate <=> 1-Deoxy-D-xylulose 5-phosphate + CO2 (R05636, EC 2.2.1.7). Catalysed by 1-deoxy-D-xylulose-5-phosphate synthase: dxs (BT_0649).
* [Enzyme]-cysteine + L-Cysteine => [Enzyme]-S-sulfanylcysteine. [Enzyme]-cysteine + L-Cysteine <=> [Enzyme]-S-sulfanylcysteine + L-Alanine (R07460, EC 2.8.1.7). Catalysed by cysteine desulfurase: BT_1186.
